One subsystem of KBase model GCF_000022905.1, a genome-scale metabolic model of Corynebacterium aurimucosum ATCC 700975: 21 reactions and 13 genes.
The model file names no subsystems; reactions are grouped by the subsystem or pathway that their identifiers have in BiGG, VMH, KEGG or MetaCyc, so a group may be only a fragment of its pathway.

- 4 H+ + UroporphyrinogenI <=> 4 CO2 + CoproporphyrinogenI in the cytosol. Uroporphyrinogen I carboxy-lyase (EC 4.1.1.37), encoded by hemE. KEGG R04972.
- 2 5-Aminolevulinate => 2 H2O + H+ + Porphobilinogen in the cytosol. 5-aminolevulinate hydro-lyase (adding 5-aminolevulinate and cyclizing; porphobilinogen-forming) (EC 4.2.1.24), encoded by hemB. KEGG R00036.
- H2O + 4 Porphobilinogen => 4 NH3 + Hydroxymethylbilane in the cytosol. porphobilinogen:(4-[2-carboxyethyl]-3-[carboxymethyl]pyrrol-2-yl)methyltransferase (hydrolysing) (EC 2.5.1.61, 4.3.1.8), encoded by hemC. KEGG R00084.
- Hydroxymethylbilane <=> H2O + UroporphyrinogenIII in the cytosol. Hydroxymethylbilane hydro-lyase(cyclizing) (EC 4.2.1.75), encoded by CAURI_RS01665. KEGG R03165.
- 4 H+ + UroporphyrinogenIII <=> 4 CO2 + CoproporphyrinogenIII in the cytosol. Uroporphyrinogen-III carboxy-lyase (EC 4.1.1.37), encoded by hemE. KEGG R03197.
- O2 + 2 H+ + CoproporphyrinogenIII <=> 2 H2O + 2 CO2 + ProtoporphyrinogenIX in the cytosol. Coproporphyrinogen:oxygen oxidoreductase(decarboxylating) (EC 1.3.3.3), encoded by hemW. KEGG R03220.
- 3 O2 + 2 ProtoporphyrinogenIX <=> 6 H2O + 2 Protoporphyrin in the cytosol. Protoporphyrinogen-IX:oxygen oxidoreductase (EC 1.3.3.4), encoded by CAURI_RS01690. KEGG R03222.
- Protoporphyrin + Fe2+ <=> Heme + 2 H+ in the cytosol. protoheme ferro-lyase (protoporphyrin-forming) (EC 4.99.1.1), encoded by CAURI_RS06470. KEGG R00310.
- H2O + Heme + Farnesyldiphosphate <=> PPi + H+ + hemeO in the cytosol. protoheme IX farnesyltransferase (EC 2.5.1.-), encoded by CAURI_RS06315. KEGG R07411.
- 5-Aminolevulinate <=> L-Glutamate1-semialdehyde in the cytosol. (S)-4-Amino-5-oxopentanoate 4,5-aminomutase (EC 5.4.3.8), encoded by hemL. KEGG R02272.
- NADPH + H+ + L-Glutamyl-tRNA-Glu <=> NADP + L-Glutamate1-semialdehyde + tRNA-Glu in the cytosol. L-glutamate-semialdehyde: NADP+ oxidoreductase(L-glutamyl-tRNA(Glu)-forming) (EC 1.2.1.70), encoded by CAURI_RS01655. KEGG R04109.
- ATP + L-Glutamate + tRNA-Glu => PPi + AMP + H+ + L-Glutamyl-tRNA-Glu in the cytosol. L-Glutamate:tRNA(Glu) ligase (AMP-forming) (EC 6.1.1.17, 6.1.1.24), encoded by gltX. KEGG R05578.
- Nicotinate ribonucleotide + Dimethylbenzimidazole <=> H+ + Niacin + alpha-Ribazole 5'-phosphate in the cytosol. Nicotinate-nucleotide:dimethylbenzimidazole phospho-D-ribosyltransferase (EC 2.4.2.21), encoded by CAURI_RS08875. KEGG R04148.
- H2O + alpha-Ribazole 5'-phosphate => Phosphate + alpha-Ribazole in the cytosol. alpha-ribazole 5-phosphate phosphatase (EC 3.1.3.73), no gene assigned. KEGG R04594.
- alpha-Ribazole + Adenosylcobinamide-GDP => H+ + GMP + Calomide in the cytosol. Adenosylcobalamin 5'-phosphate synthase (EC 2.7.8.26), no gene assigned. KEGG R05223.
- ATP + H+ + Cobinamide => Triphosphate + Adenosyl cobinamide in the cytosol. ATP:cobinamide Cobeta-adenosyltransferase (EC 2.5.1.17), no gene assigned. KEGG R07268.
- GTP + Adenosyl cobinamide => GDP + H+ + Adenosyl cobinamide phosphate in the cytosol. rxn04413 (EC 2.7.1.156), no gene assigned. KEGG R06558.
- GTP + Adenosyl cobinamide phosphate => PPi + H+ + Adenosylcobinamide-GDP in the cytosol. Adenosyl cobinamide phosphate guanyltransferase (EC 2.7.7.62), no gene assigned. KEGG R05222.
- NAD + Precorrin 2 => NADH + 2 H+ + Sirohydrochlorin in the cytosol. S-Adenosyl-L-methionine:uroporphyrin-III C-methyltransferase (EC 1.3.1.76), no gene assigned. KEGG R03947.
- Co2+ + Sirohydrochlorin <=> 2 H+ + Cobalt-precorrin 2 in the cytosol. sirohydrochlorin cobalt-lyase (EC 4.99.1.3), encoded by CAURI_RS03535. KEGG R05807.
- Sirohydrochlorin + Fe2+ => 2 H+ + Siroheme in the cytosol. S-Adenosyl-L-methionine:uroporphyrin-III C-methyltransferase (EC 4.99.1.4), no gene assigned. KEGG R02864.

Genes: hemE, hemC, CAURI_RS01665, gltX, hemB, hemL, CAURI_RS06315, CAURI_RS03535, hemW, CAURI_RS01690, CAURI_RS08875, CAURI_RS01655, CAURI_RS06470

Subsystem: Porphyrin and chlorophyll metabolism